A KEGG organism pathway
Organism: Polynucleobacter sp. KF022 (Prokaryotes > Bacteria > Betaproteobacteria > Polynucleobacter)
Derived from the reference map by orthology, which does not show that the pathway is active here.
Only part of this genome's gene assignments is listed here.

Reaction sequence 1 (genes listed for only part of it):
(1) L-Glutamate => L-Glutamyl-tRNA(Glu). tRNA(Glu) + L-Glutamate + ATP <=> L-Glutamyl-tRNA(Glu) + Diphosphate + AMP (R05578, EC 6.1.1.17). Catalysed by glutamyl-tRNA synthetase: gltX (PKF022_09640).
(2) L-Glutamyl-tRNA(Glu) => (S)-4-Amino-5-oxopentanoate. L-Glutamyl-tRNA(Glu) + NADPH + H+ <=> (S)-4-Amino-5-oxopentanoate + tRNA(Glu) + NADP+ (R04109, EC 1.2.1.70). Catalysed by glutamyl-tRNA reductase: hemA (PKF022_01380).
(3) (S)-4-Amino-5-oxopentanoate => 5-Aminolevulinate. 5-Aminolevulinate <=> (S)-4-Amino-5-oxopentanoate (R02272, EC 5.4.3.8). Catalysed by glutamate-1-semialdehyde 2,1-aminomutase: hemL (PKF022_02450).
(4) 5-Aminolevulinate => Porphobilinogen. 2 5-Aminolevulinate <=> Porphobilinogen + 2 H2O (R00036, EC 4.2.1.24). Catalysed by porphobilinogen synthase: hemB (PKF022_00790).
(5) Porphobilinogen => Hydroxymethylbilane. 4 Porphobilinogen + H2O <=> Hydroxymethylbilane + 4 Ammonia (R00084, EC 2.5.1.61). Catalysed by hydroxymethylbilane synthase: hemC (PKF022_12470).
(6) Hydroxymethylbilane => Uroporphyrinogen III. Reaction R03165.
(7) Uroporphyrinogen III => Coproporphyrinogen III. Uroporphyrinogen III <=> Coproporphyrinogen III + 4 CO2 (R03197, EC 4.1.1.37). Catalysed by uroporphyrinogen decarboxylase: hemE (PKF022_00250).
(8) Coproporphyrinogen III => Protoporphyrinogen IX. Coproporphyrinogen III + Oxygen <=> Protoporphyrinogen IX + 2 CO2 + 2 H2O (R03220, EC 1.3.3.3). Catalysed by coproporphyrinogen III oxidase: hemF (PKF022_12820). Alternatively: Coproporphyrinogen III + 2 S-Adenosyl-L-methionine <=> Protoporphyrinogen IX + 2 CO2 + 2 L-Methionine + 2 5'-Deoxyadenosine (R06895, EC 1.3.98.3). Catalysed by oxygen-independent coproporphyrinogen III oxidase: hemN (PKF022_11650).
(9) Protoporphyrinogen IX => Protoporphyrin. Reaction R03222 or R09489 or R12605.
(10) Protoporphyrin => Heme. Protoporphyrin + Fe2+ <=> Heme + 2 H+ (R00310, EC 4.98.1.1). Catalysed by protoporphyrin/coproporphyrin ferrochelatase: hemH (PKF022_15820).

Further reactions:
- Uroporphyrinogen III => Precorrin 2. 2 S-Adenosyl-L-methionine + Uroporphyrinogen III <=> 2 S-Adenosyl-L-homocysteine + Precorrin 2 (R03194, EC 2.1.1.107). Catalysed by uroporphyrin-III C-methyltransferase: cobA-1 (PKF022_03660).
- Adenosyl cobyrinate hexaamide => Adenosyl cobinamide. ATP + Adenosyl cobyrinate hexaamide + (R)-1-Aminopropan-2-ol <=> ADP + Orthophosphate + Adenosyl cobinamide (R07302, EC 6.3.1.10). Catalysed by adenosylcobinamide-phosphate synthase: cobD (PKF022_13430).
- Adenosyl cobyrinate hexaamide => Adenosyl cobinamide phosphate. Adenosyl cobyrinate hexaamide + D-1-Aminopropan-2-ol O-phosphate + ATP <=> Adenosyl cobinamide phosphate + ADP + Orthophosphate (R06529, EC 6.3.1.10). Catalysed by adenosylcobinamide-phosphate synthase: cobD.
- Coproporphyrin III => Fe-coproporphyrin III. Fe-coproporphyrin III + 2 H+ <=> Coproporphyrin III + Fe2+ (R11329, EC 4.99.1.9). Catalysed by protoporphyrin/coproporphyrin ferrochelatase: hemH.
- Uroporphyrinogen I => Coproporphyrinogen I. Uroporphyrinogen I <=> Coproporphyrinogen I + 4 CO2 (R04972, EC 4.1.1.37). Catalysed by uroporphyrinogen decarboxylase: hemE.
- Heme => Heme O. Heme + H2O + trans,trans-Farnesyl diphosphate <=> Heme O + Diphosphate (R07411, EC 2.5.1.141). Catalysed by heme o synthase: ctaB (PKF022_17310).
- Heme O => Heme A. Heme O + H2O + 2 Acceptor <=> Heme A + 2 Reduced acceptor (R07412, EC 1.17.99.9). Catalysed by heme a synthase: PKF022_17320.

This pathway is Porphyrin metabolism - Polynucleobacter sp. KF022.
KEGG pathway polk00860
Class: Metabolism > Metabolism of cofactors and vitamins

Modules complete in this genome:
- Heme biosynthesis, plants and bacteria, glutamate => heme (M00121)
